AGORA2 Ruminococcaceae nov ERR1022452: Fructose and mannose metabolism
Organism: Ruminococcaceae nov ERR1022452
7 reactions and 12 genes.

- D-Fructose 1-phosphate ⇌ Dihydroxyacetone phosphate + D-Glyceraldehyde in the cytosol. D-Fructose 1-Phosphate D-Glyceraldehyde-3-Phosphate-Lyase (EC 4.1.2.13), encoded by ERR1022452.contigs.RAST.CDS.248. Rhea 30854; KEGG R02568; MetaNetX MNXR99460.
- GDP + H+ + D-Mannose 1-phosphate → GDP-alpha-D-mannose(2-) + phosphate in the cytosol. Mannose-1-Phosphate Guanylyltransferase (GDP) (EC 2.7.7.22), encoded by ERR1022452.contigs.RAST.CDS.1723. Rhea 12908; KEGG R00883; MetaNetX MNXR101376.
- H2O + mannotriose (beta-1,4) ⇌ D-Galactose + Melibiose in the cytosol. Alpha-galactosidase (EC 3.2.1.22), encoded by ERR1022452.contigs.RAST.CDS.2357 or ERR1022452.contigs.RAST.CDS.2351 or ERR1022452.contigs.RAST.CDS.727. MetaNetX MNXR79744.
- D-Mannose 1-phosphate ⇌ D-Mannose 6-phosphate in the cytosol. Phosphomannomutase (EC 5.4.2.8), encoded by ERR1022452.contigs.RAST.CDS.2390. Rhea 11143; KEGG R01818; MetaNetX MNXR101729.
- D-Mannose 6-phosphate ⇌ D-Fructose 6-phosphate in the cytosol. Mannose-6-Phosphate Isomerase (EC 5.3.1.8), encoded by ERR1022452.contigs.RAST.CDS.1376. KEGG R01819; MetaNetX MNXR101382.
- D-glucose ⇌ D-Fructose in the cytosol. xylose isomerase (EC 5.3.1.5), encoded by ERR1022452.contigs.RAST.CDS.2673 or ERR1022452.contigs.RAST.CDS.126. MetaNetX MNXR93649.
- ATP + D-Fructose → ADP + D-Fructose 6-phosphate + H+ in the cytosol. Hexokinase (D-Fructose:ATP) (EC 2.7.1.1, 2.7.1.4), encoded by ERR1022452.contigs.RAST.CDS.2819 or ERR1022452.contigs.RAST.CDS.277 or ERR1022452.contigs.RAST.CDS.278. KEGG R00867; MetaNetX MNXR100614.